One subsystem of AGORA2 Staphylococcus aureus subsp aureus 21200, a genome-scale metabolic model of Staphylococcus aureus subsp aureus 21200, version 2.01: 74 reactions and 32 genes.

1. CDP-glycerol polyglycerophosphate glycerophosphotransferase
   N-Acetyl-beta-D-mannosaminyl-1,4-N-acetyl-D- glucosaminyldiphosphoundecaprenol + 45 CDPglycerol <-> 45 CMP + 45 H+ + Prenol-45n teichoic acid  (cytosol)
   Genes: SA21200_RS07215 and unknown gene

2. D-alanine-polyphosphoribitol ligase
   45 D-alanine + 45 ATP + Prenol-45n teichoic acid -> 45 AMP + 45 H2O + 45 Diphosphate + Prenol-45n teichoic acid-alanine substituted  (cytosol)
   Genes: SA21200_RS15790 and SA21200_RS15800 and SA21200_RS15795 and SA21200_RS15805

3. Teichoic acid D-alanine substituted export
   Peptidoglycan polymer (n-1 subunits) + Prenol-45n teichoic acid-alanine substituted <-> glycerol teichoic acid (n=45), linked, D-ala substituted + Undecaprenyl phosphate  (cytosol)
   Genes: (SA21200_RS07220 or SA21200_RS07625) and (SA21200_RS07225 or SA21200_RS07630)

4. UDP-N-acetylglucosamine:undecaprenylphosphate N-acetylglucosamine -1-phosphate transferase, EC 2.7.8.33
   UDP-N-acetyl-alpha-D-glucosamine(2-) + Undecaprenyl phosphate -> UMP + Undecaprenyl diphospho N-acetyl-glucosamine  (cytosol)
   Genes: SA21200_RS08265

5. Minor teichoic acid synthesis (n=30)
   H2O + 30 UDP-N-acetyl-D-galactosamine(2-) + 30 UDPglucose <-> minor teichoic acid (acetylgalactosamine glucose phosphate, n=30) + 30 UDP + 30 UMP  (cytosol)

6. teichuronic acid n=45 unlinked GalNAc-GlcA repeated
   45 UDP-N-acetyl-D-galactosamine(2-) + 45 UDP-D-glucuronate <-> 45 H+ + teichuronic acid (GlcA + GalNac, 45 repeating unit) + 45 UDP + 45 UMP  (cytosol)
   Genes: unknown genes and SA21200_RS10955 and unknown genes

7. phospho-N-acetylmuramoyl-pentapeptide-transferase (gamma-glutamate), EC 2.7.8.13
   UDP-N-acetylmuramoyl-L-alanyl-gamma-D-glutamyl-L-lysyl-D-alanyl-D-alanine + Undecaprenyl phosphate -> Undecaprenyl-diphospho-N-acetylmuramoyl-L-alanyl-gamma-D-glutamyl-L-lysyl-D-alanyl-D-alanine + UMP  (cytosol)
   Genes: SA21200_RS14615

8. UDP-N-acetylglucosamine-N-acetylmuramyl-(pentapeptide)pyrophosphoryl-undecaprenol N-acetylglucosamine transferase, EC 2.4.1.227
   Undecaprenyl-diphospho-N-acetylmuramoyl-L-alanyl-gamma-D-glutamyl-L-lysyl-D-alanyl-D-alanine + UDP-N-acetyl-alpha-D-glucosamine(2-) -> H+ + Undecaprenyl-diphospho-N-acetylmuramoyl-(N-acetylglucosamine)-L-alanyl-gamma-D-glutamyl-L-lysyl-D-alanyl-D-alanine + UDP  (cytosol)
   Genes: SA21200_RS05375

9. glutamine synthetase (uaaGgla), EC 6.3.1.2
   ATP + Ammonium + Undecaprenyl-diphospho-N-acetylmuramoyl-(N-acetylglucosamine)-L-alanyl-gamma-D-glutamyl-L-lysyl-D-alanyl-D-alanine -> ADP + H+ + phosphate + Undecaprenyl-diphospho-N-acetylmuramoyl-(N-acetylglucosamine)-L-alanyl-D-isoglutaminyl-L-lysyl-D-alanyl-D-alanine  (cytosol)
   Genes: SA21200_RS13990

10. phospho-N-acetylmuramoyl-pentapeptide-transferase (meso-2,6-diaminopimelate), EC 2.7.8.13
   Undecaprenyl phosphate + UDP-N-acetylmuramoyl-L-alanyl-D-glutamyl-meso-2,6-diaminopimeloyl-D-alanyl-D-alanine -> Undecaprenyl-diphospho-N-acetylmuramoyl-L-alanyl-D-glutamyl-meso-2,6-diaminopimeloyl-D-alanyl-D-alanine + UMP  (cytosol)
   Genes: SA21200_RS14615

11. UDP-N-acetylglucosamine-N-acetylmuramyl-(pentapeptide)pyrophosphoryl-undecaprenol N-acetylglucosamine transferase, EC 2.4.1.227
   UDP-N-acetyl-alpha-D-glucosamine(2-) + Undecaprenyl-diphospho-N-acetylmuramoyl-L-alanyl-D-glutamyl-meso-2,6-diaminopimeloyl-D-alanyl-D-alanine -> H+ + Undecaprenyl-diphospho-N-acetylmuramoyl-(N-acetylglucosamine)-L-ala-D-glu-meso-2,6-diaminopimeloyl-D-ala-D-ala + UDP  (cytosol)
   Genes: SA21200_RS05375

12. glutamine synthetase (uaagmda), EC 6.3.1.2
   ATP + Ammonium + Undecaprenyl-diphospho-N-acetylmuramoyl-(N-acetylglucosamine)-L-ala-D-glu-meso-2,6-diaminopimeloyl-D-ala-D-ala -> ADP + H+ + phosphate + Undecaprenyl-diphospho-N-acetylmuramoyl-(N-acetylglucosamine)-L-alanyl-D-glutaminyl-meso-2,6-diaminopimeloyl-D-alanyl-D-alanine  (cytosol)
   Genes: SA21200_RS13990

13. Peptidoglycan subunit synthesis
   Peptidoglycan polymer (n-1 subunits) + H+ + Undecaprenyl-diphospho-N-acetylmuramoyl-(N-acetylglucosamine)-L-ala-D-glu-meso-2,6-diaminopimeloyl-D-ala-D-ala -> Peptidoglycan polymer (n subunits) + CO2 + Undecaprenyl diphosphate  (cytosol)
   Genes: SA21200_RS06815 or SA21200_RS05520

14. undecaprenyl-diphosphatase, EC 3.6.1.27
   H2O + Undecaprenyl diphosphate -> H+ + phosphate + Undecaprenyl phosphate  (cytosol)
   Genes: SA21200_RS08575

15. Teichoic acid glucose substituted export
   Peptidoglycan polymer (n-1 subunits) + Prenol-45n teichoic acid-glucose substituted <-> glycerol teichoic acid (n=45), linked, glucose substituted + Undecaprenyl phosphate  (cytosol)
   Genes: (SA21200_RS07220 or SA21200_RS07625) and (SA21200_RS07225 or SA21200_RS07630)

16. Teichoic acid unsubstituted export
   Peptidoglycan polymer (n-1 subunits) + Prenol-45n teichoic acid <-> glycerol teichoic acid (n=45), linked, unsubstituted + Undecaprenyl phosphate  (cytosol)
   Genes: (SA21200_RS07625 or SA21200_RS07220) and (SA21200_RS07630 or SA21200_RS07225)

17. Polyglycerol-phosphate alpha-glucosyltransferase
   Prenol-45n teichoic acid + 45 UDPglucose <-> 45 H+ + Prenol-45n teichoic acid-glucose substituted + 45 UDP  (cytosol)
   Genes: SA21200_RS04855 or SA21200_RS04850 or SA21200_RS09695

18. glucosamine-1-phosphate N-acetyltransferase, EC 2.3.1.157
   Acetyl-CoA + D-Glucosamine 1-phosphate -> N-Acetyl-D-glucosamine 1-phosphate + CoA + H+  (cytosol)
   Genes: 904730.3.1944_5_4.peg

19. glutamine synthetase (uaaAgld), EC 6.3.1.2
   ATP + Ammonium + Undecaprenyl-diphospho-N-acetylmuramoyl-(N-acetylglucosamine)-L-alanyl-D-glutamyl-L-lysyl-D-alanyl-D-alanine -> ADP + H+ + phosphate + Undecaprenyl-diphospho-N-acetylmuramoyl-(N-acetylglucosamine)-L-alanyl-D-glutaminyl-L-lysyl-D-alanyl-D-alanine  (cytosol)
   Genes: SA21200_RS13990

20. Hexadecanoyl(palmitoyl)-glycerol-3-phosphate O-acyltransferase
   Glycerol 3-phosphate + fa6coa,Iso-C16:0 CoA Isohexadecanoyl-CoA <-> 1-hexadecanoyl-sn-glycerol 3-phosphate + CoA  (cytosol)
   Genes: SA21200_RS14385 and SA21200_RS05055

21. isoheptadecanoyl-UDP-glucosyltransferase (monoglucosyl)
   1,2-Diisoheptadecanoyl-sn-glycerol + UDPglucose <-> H+ + Monoglucosyl-1,2 diisoheptadecanoylglycerol + UDP  (cytosol)
   Genes: SA21200_RS15410

22. isoheptadecanoyl-UDP-glucosyltransferase (diglucosyl)
   Monoglucosyl-1,2 diisoheptadecanoylglycerol + UDPglucose <-> Diglucosyl-1,2 diisoheptadecanoylglycerol + H+ + UDP  (cytosol)
   Genes: SA21200_RS15410

23. isoheptadecanoyl-lipoteichoic acid synthesis (n=24), linked, unsubstituted, EC 2.7.8.12
   24 CDPglycerol + Diglucosyl-1,2 diisoheptadecanoylglycerol <-> 24 CMP + 24 H+ + Isoheptadecanoyllipoteichoic acid (n=24), linked, unsubstituted  (cytosol)

24. Isoheptadecanoyl-lipoteichoic acid synthesis n=24 linked glucose substituted
   Isoheptadecanoyllipoteichoic acid (n=24), linked, unsubstituted + 24 UDPglucose <-> 24 H+ + Isoheptadecanoyllipoteichoic acid (n=24), linked, glucose substituted + 24 UDP  (cytosol)
   Genes: SA21200_RS04855 or SA21200_RS04850 or SA21200_RS09695

25. Isoheptadecanoyl-lipoteichoic acid synthesis n=24 unlinked D-alanine substituted
   24 D-alanine + 24 ATP + Isoheptadecanoyllipoteichoic acid (n=24), linked, unsubstituted -> 24 AMP + 24 H2O + Isoheptadecanoyllipoteichoic acid (n=24), linked, D-alanine substituted + 24 Diphosphate  (cytosol)
   Genes: SA21200_RS15790

26. isoheptadecanoyl-lipoteichoic acid synthesis (n=24), linked, N-acetylglucosamine substituted, EC 2.7.8.-
   Isoheptadecanoyllipoteichoic acid (n=24), linked, unsubstituted + 24 UDP-N-acetyl-alpha-D-glucosamine(2-) <-> 24 H+ + Isoheptadecanoyllipoteichoic acid (n=24), linked, N-acetyl-D-glucosamine + 24 UDP  (cytosol)
   Genes: SA21200_RS08265

27. isopentadecanoyl-UDP-glucosyltransferase (monoglucosyl)
   1,2-Diisopentadecanoyl-sn-glycerol + UDPglucose <-> H+ + Monoglucosyl-1,2 diisopentadecanoylglycerol + UDP  (cytosol)
   Genes: SA21200_RS15410

28. isopentadecanoyl-UDP-glucosyltransferase (diglucosyl)
   Monoglucosyl-1,2 diisopentadecanoylglycerol + UDPglucose <-> Diglucosyl-1,2 diisopentadecanoylglycerol + H+ + UDP  (cytosol)
   Genes: SA21200_RS15410

29. isotetradecanoyl-UDP-glucosyltransferase (monoglucosyl)
   1,2-Diisotetradecanoyl-sn-glycerol + UDPglucose <-> H+ + Monoglucosyl-1,2 diisotetradecanoylglycerol + UDP  (cytosol)
   Genes: SA21200_RS15410

30. isotetradecanoyl-UDP-glucosyltransferase (diglucosyl)
   Monoglucosyl-1,2 diisotetradecanoylglycerol + UDPglucose <-> Diglucosyl-1,2 diisotetradecanoylglycerol + H+ + UDP  (cytosol)
   Genes: SA21200_RS15410

31. isohexadecanoyl-UDP-glucosyltransferase (monoglucosyl)
   1,2-Diisohexadecanoyl-sn-glycerol + UDPglucose <-> H+ + Monoglucosyl-1,2 diisohexadecanoylglycerol + UDP  (cytosol)
   Genes: SA21200_RS15410

32. isohexadecanoyl-UDP-glucosyltransferase (diglucosyl)
   Monoglucosyl-1,2 diisohexadecanoylglycerol + UDPglucose <-> Diglucosyl-1,2 diisohexadecanoylglycerol + H+ + UDP  (cytosol)
   Genes: SA21200_RS15410

33. Myristoyl-UDP-glucosyltransferase monoglucosyl
   1,2-Diacyl-sn-glycerol (ditetradecanoyl, n-C14:0) + UDPglucose <-> H+ + Monoglucosyl-1,2 dimyristoylglycerol + UDP  (cytosol)
   Genes: SA21200_RS15410

34. Myristoyl-UDP-glucosyltransferase diglucosyl
   Monoglucosyl-1,2 dimyristoylglycerol + UDPglucose <-> Diglucosyl-1,2 dimyristoylglycerol + H+ + UDP  (cytosol)
   Genes: SA21200_RS15410

35. phosphoglucosamine mutase, EC 5.4.2.10
   D-Glucosamine 1-phosphate <-> D-Glucosamine 6-phosphate  (cytosol)
   Genes: 904730.3.1768_3.peg or 904730.3.1922_3.peg

36. Palmitoyl-UDP-glucosyltransferase monoglucosyl
   1,2-Diacyl-sn-glycerol (dihexadecanoyl, n-C16:0) + UDPglucose <-> H+ + Monoglucosyl-1,2 dipalmitoylglycerol + UDP  (cytosol)
   Genes: SA21200_RS15410

37. Palmitoyl-UDP-glucosyltransferase diglucosyl
   Monoglucosyl-1,2 dipalmitoylglycerol + UDPglucose <-> Diglucosyl-1,2 dipalmitoylglycerol + H+ + UDP  (cytosol)
   Genes: SA21200_RS15410

38. Stearoyl-glycerol-3-phosphate O-acyltransferase
   Glycerol 3-phosphate + Stearoyl-CoA (n-C18:0CoA) -> 1-octadecanoyl-sn-glycerol 3-phosphate + CoA  (cytosol)
   Genes: SA21200_RS14385 and SA21200_RS05055

39. Stearoyl-UDP-glucosyltransferase monoglucosyl
   1,2-Diacyl-sn-glycerol (dioctadecanoyl, n-C18:0) + UDPglucose -> H+ + Monoglucosyl-1,2 distearoylglycerol + UDP  (cytosol)
   Genes: SA21200_RS15410

40. Stearoyl-UDP-glucosyltransferase diglucosyl
   Monoglucosyl-1,2 distearoylglycerol + UDPglucose -> Diglucosyl-1,2 distearoylglycerol + H+ + UDP  (cytosol)
   Genes: SA21200_RS15410

41. stearoyl-lipoteichoic acid synthesis (n=24), linked, unsubstituted, EC 2.7.8.12
   24 CDPglycerol + Diglucosyl-1,2 distearoylglycerol <-> 24 CMP + 24 H+ + Stearoyllipoteichoic acid (n=24), linked, unsubstituted  (cytosol)

42. Stearoyl-lipoteichoic acsd synthesis n=24 linked glucose substituted
   Stearoyllipoteichoic acid (n=24), linked, unsubstituted + 24 UDPglucose <-> 24 H+ + Stearoyllipoteichoic acid (n=24), linked, glucose substituted + 24 UDP  (cytosol)
   Genes: SA21200_RS09695 or SA21200_RS04855 or SA21200_RS04850

43. Stearoyl-lipoteichoic acid synthesis n=24 unlinked D-alanine substituted
   24 D-alanine + 24 ATP + Stearoyllipoteichoic acid (n=24), linked, unsubstituted -> 24 AMP + 24 H2O + 24 Diphosphate + Stearoyllipoteichoic acid (n=24), linked, D-alanine substituted  (cytosol)
   Genes: SA21200_RS15790

44. stearoyl-lipoteichoic acid synthesis (n=24), linked, N-acetylglucosamine substituted, EC 2.7.8.-
   Stearoyllipoteichoic acid (n=24), linked, unsubstituted + 24 UDP-N-acetyl-alpha-D-glucosamine(2-) <-> 24 H+ + Stearoyllipoteichoic acid (n=24), linked, N-acetyl-D-glucosamine + 24 UDP  (cytosol)
   Genes: SA21200_RS08265

45. Tetradecanoyl-CoA(myristoyl)-glycerol-3-phosphate O-acyltransferase
   Glycerol 3-phosphate + Tetradecanoyl-CoA (n-C14:0CoA) <-> 1-tetradecanoyl-sn-glycerol 3-phosphate + CoA  (cytosol)
   Genes: SA21200_RS14385 and SA21200_RS05055

46. anteisoheptadecanoyl-lipoteichoic acid synthesis (n=24), linked, unsubstituted, EC 2.7.8.12
   24 CDPglycerol + Diglucosyl-1,2 dianteisoheptadecanoylglycerol <-> Anteisoheptadecanoyllipoteichoic acid (n=24), linked, unsubstituted + 24 CMP + 24 H+  (cytosol)

47. Anteisoheptadecanoyl-lipoteichoic acid synthesis n=24 linked glucose substituted
   Anteisoheptadecanoyllipoteichoic acid (n=24), linked, unsubstituted + 24 UDPglucose <-> Anteisoheptadecanoyllipoteichoic acid (n=24), linked, glucose substituted + 24 H+ + 24 UDP  (cytosol)
   Genes: SA21200_RS04850 or SA21200_RS04855 or SA21200_RS09695

48. Anteisoheptadecanoyl-lipoteichoic acid synthesis n=24 unlinked D-alanine substituted
   Anteisoheptadecanoyllipoteichoic acid (n=24), linked, unsubstituted + 24 D-alanine + 24 ATP -> Anteisoheptadecanoyllipoteichoic acid (n=24), linked, D-alanine substituted + 24 AMP + 24 H2O + 24 Diphosphate  (cytosol)
   Genes: SA21200_RS15790

49. anteisoheptadecanoyl-lipoteichoic acid synthesis (n=24), linked, N-acetylglucosamine substituted, EC 2.7.8.-
   Anteisoheptadecanoyllipoteichoic acid (n=24), linked, unsubstituted + 24 UDP-N-acetyl-alpha-D-glucosamine(2-) <-> Anteisoheptadecanoyllipoteichoic acid (n=24), linked, N-acetyl-D-glucosamine + 24 H+ + 24 UDP  (cytosol)
   Genes: SA21200_RS08265

50. Myristoyl-lipoteichoic acid synthesis n=24 linked glucose substituted
   Myristoyllipoteichoic acid (n=24), linked, unsubstituted + 24 UDPglucose <-> 24 H+ + Myristoyllipoteichoic acid (n=24), linked, glucose substituted + 24 UDP  (cytosol)
   Genes: SA21200_RS04850 or SA21200_RS04855 or SA21200_RS09695

51. Palmitoyl-lipoteichoic acid synthesis n=24 linked glucose substituted
   Palmitoyllipoteichoic acid (n=24), linked, unsubstituted + 24 UDPglucose <-> 24 H+ + Palmitoyllipoteichoic acid (n=24), linked, glucose substituted + 24 UDP  (cytosol)
   Genes: SA21200_RS09695 or SA21200_RS04850 or SA21200_RS04855

52. Anteisopentadecanoyl-lipoteichoic acid synthesis n=24 linked glucose substituted
   Anteisopentadecanoyllipoteichoic acid (n=24), linked, unsubstituted + 24 UDPglucose <-> Anteisopentadecanoyllipoteichoic acid (n=24), linked, glucose substituted + 24 H+ + 24 UDP  (cytosol)
   Genes: SA21200_RS04855 or SA21200_RS04850 or SA21200_RS09695

53. Isotetradecanoyl-lipoteichoic acid synthesis n=24 linked glucose substituted
   Isotetradecanoyllipoteichoic acid (n=24), linked, unsubstituted + 24 UDPglucose <-> 24 H+ + Isotetradecanoyllipoteichoic acid (n=24), linked, glucose substituted + 24 UDP  (cytosol)
   Genes: SA21200_RS04855 or SA21200_RS04850 or SA21200_RS09695

54. Isopentadecanoyl-lipoteichoic acid synthesis n=24 linked glucose substituted
   Isopentadecanoyllipoteichoic acid (n=24), linked, unsubstituted + 24 UDPglucose <-> 24 H+ + Isopentadecanoyllipoteichoic acid (n=24), linked, glucose substituted + 24 UDP  (cytosol)
   Genes: SA21200_RS04855 or SA21200_RS04850 or SA21200_RS09695

55. Isohexadecanoyl-lipoteichoic acid synthesis n=24 linked glucose substituted
   Isohexadecanoyllipoteichoic acid (n=24), linked, unsubstituted + 24 UDPglucose <-> 24 H+ + Isohexadecanoyllipoteichoic acid (n=24), linked, glucose substituted + 24 UDP  (cytosol)
   Genes: SA21200_RS04850 or SA21200_RS04855 or SA21200_RS09695

56. Myristoyl-lipoteichoic acid synthesis n=24 unlinked D-alanine substituted
   24 D-alanine + 24 ATP + Myristoyllipoteichoic acid (n=24), linked, unsubstituted -> 24 AMP + 24 H2O + Myristoyllipoteichoic acid (n=24), linked, D-alanine substituted + 24 Diphosphate  (cytosol)
   Genes: SA21200_RS15790

57. Palmitoyl-lipoteichoic acid synthesis n=24 unlinked D-alanine substituted
   24 D-alanine + 24 ATP + Palmitoyllipoteichoic acid (n=24), linked, unsubstituted -> 24 AMP + 24 H2O + Palmitoyllipoteichoic acid (n=24), linked, D-alanine substituted + 24 Diphosphate  (cytosol)
   Genes: SA21200_RS15790

58. Anteisopentadecanoyl-lipoteichoic acid synthesis n=24 unlinked D-alanine substituted
   Anteisopentadecanoyllipoteichoic acid (n=24), linked, unsubstituted + 24 D-alanine + 24 ATP -> Anteisopentadecanoyllipoteichoic acid (n=24), linked, D-alanine substituted + 24 AMP + 24 H2O + 24 Diphosphate  (cytosol)
   Genes: SA21200_RS15790

59. Isotetradecanoyl-lipoteichoic acid synthesis n=24 unlinked D-alanine substituted
   24 D-alanine + 24 ATP + Isotetradecanoyllipoteichoic acid (n=24), linked, unsubstituted -> 24 AMP + 24 H2O + Isotetradecanoyllipoteichoic acid (n=24), linked, D-alanine substituted + 24 Diphosphate  (cytosol)
   Genes: SA21200_RS15790

60. Isopentadecanoyl-lipoteichoic acid synthesis n=24 unlinked D-alanine substituted
   24 D-alanine + 24 ATP + Isopentadecanoyllipoteichoic acid (n=24), linked, unsubstituted -> 24 AMP + 24 H2O + Isopentadecanoyllipoteichoic acid (n=24), linked, D-alanine substituted + 24 Diphosphate  (cytosol)
   Genes: SA21200_RS15790

61. Isohexadecanoyl-lipoteichoic acid synthesis n=24 unlinked D-alanine substituted
   24 D-alanine + 24 ATP + Isohexadecanoyllipoteichoic acid (n=24), linked, unsubstituted -> 24 AMP + 24 H2O + Isohexadecanoyllipoteichoic acid (n=24), linked, D-alanine substituted + 24 Diphosphate  (cytosol)
   Genes: SA21200_RS15790

62. myristoyl-lipoteichoic acid synthesis (n=24), linked, N-acetylglucosamine substituted, EC 2.7.8.-
   Myristoyllipoteichoic acid (n=24), linked, unsubstituted + 24 UDP-N-acetyl-alpha-D-glucosamine(2-) <-> 24 H+ + Myristoyllipoteichoic acid (n=24), linked, N-acetyl-D-glucosamine + 24 UDP  (cytosol)
   Genes: SA21200_RS08265

63. palmitoyl-lipoteichoic acid synthesis (n=24), linked, N-acetylglucosamine substituted, EC 2.7.8.-
   Palmitoyllipoteichoic acid (n=24), linked, unsubstituted + 24 UDP-N-acetyl-alpha-D-glucosamine(2-) <-> 24 H+ + Palmitoyllipoteichoic acid (n=24), linked, N-acetyl-D-glucosamine + 24 UDP  (cytosol)
   Genes: SA21200_RS08265

64. anteisopentadecanoyl-lipoteichoic acid synthesis (n=24), linked, N-acetylglucosamine substituted, EC 2.7.8.-
   Anteisopentadecanoyllipoteichoic acid (n=24), linked, unsubstituted + 24 UDP-N-acetyl-alpha-D-glucosamine(2-) <-> Anteisopentadecanoyllipoteichoic acid (n=24), linked, N-acetyl-D-glucosamine + 24 H+ + 24 UDP  (cytosol)
   Genes: SA21200_RS08265

65. isotetradecanoyl-lipoteichoic acid synthesis (n=24), linked, N-acetylglucosamine substituted, EC 2.7.8.-
   Isotetradecanoyllipoteichoic acid (n=24), linked, unsubstituted + 24 UDP-N-acetyl-alpha-D-glucosamine(2-) <-> 24 H+ + Isotetradecanoyllipoteichoic acid (n=24), linked, N-acetyl-D-glucosamine + 24 UDP  (cytosol)
   Genes: SA21200_RS08265

66. isopentadecanoyl-lipoteichoic acid synthesis (n=24), linked, N-acetylglucosamine substituted, EC 2.7.8.-
   Isopentadecanoyllipoteichoic acid (n=24), linked, unsubstituted + 24 UDP-N-acetyl-alpha-D-glucosamine(2-) <-> 24 H+ + Isopentadecanoyllipoteichoic acid (n=24), linked, N-acetyl-D-glucosamine + 24 UDP  (cytosol)
   Genes: SA21200_RS08265

67. isohexadecanoyl-lipoteichoic acid synthesis (n=24), linked, N-acetylglucosamine substituted, EC 2.7.8.-
   Isohexadecanoyllipoteichoic acid (n=24), linked, unsubstituted + 24 UDP-N-acetyl-alpha-D-glucosamine(2-) <-> 24 H+ + Isohexadecanoyllipoteichoic acid (n=24), linked, N-acetyl-D-glucosamine + 24 UDP  (cytosol)
   Genes: SA21200_RS08265

68. UDP-N-acetylenolpyruvoylglucosamine reductase, EC 1.1.1.158
   H+ + NADPH + UDP-N-acetyl-3-O-(1-carboxyvinyl)-D-glucosamine -> NADP+ + UDP-N-acetylmuramate  (cytosol)
   Genes: SA21200_RS08310

69. UDP-N-acetylmuramoyl-L-alanine synthetase, EC 6.3.2.8
   L-alanine + ATP + UDP-N-acetylmuramate -> ADP + H+ + phosphate + UDP-N-acetylmuramoyl-L-alanine  (cytosol)
   Genes: SA21200_RS06865

70. UDP-N-acetylmuramoyl-L-alanyl-D-glutamate synthetase, EC 6.3.2.9
   ATP + D-Glutamate + UDP-N-acetylmuramoyl-L-alanine -> ADP + H+ + phosphate + UDP-N-acetylmuramoyl-L-alanyl-D-glutamate  (cytosol)
   Genes: SA21200_RS14610

71. UDP-N-acetylmuramoyl-L-alanyl-D-glutamyl-meso-2,6-diaminopimelate synthetase, EC 6.3.2.13
   meso-2,6-Diaminoheptanedioate + ATP + UDP-N-acetylmuramoyl-L-alanyl-D-glutamate -> ADP + H+ + phosphate + UDP-N-acetylmuramoyl-L-alanyl-D-gamma-glutamyl-meso-2,6-diaminopimelate  (cytosol)

72. UDP-N-acetylmuramoyl-L-alanyl-D-glutamyl-meso-2,6-diaminopimeloyl-D-alanyl-D-alanine synthetase, EC 6.3.2.15
   D-Alanyl-D-alanine + ATP + UDP-N-acetylmuramoyl-L-alanyl-D-gamma-glutamyl-meso-2,6-diaminopimelate -> ADP + H+ + phosphate + UDP-N-acetylmuramoyl-L-alanyl-D-glutamyl-meso-2,6-diaminopimeloyl-D-alanyl-D-alanine  (cytosol)

73. Undecaprenyl diphosphate synthase, EC 2.5.1.31
   Farnesyl diphosphate + 8 Isopentenyl diphosphate -> 8 Diphosphate + Undecaprenyl diphosphate  (cytosol)
   Genes: SA21200_RS14230

74. URFGTT, EC 2.1.1.-
   2-Octaprenyl-6-methoxy-1,4-benzoquinone + S-Adenosyl-L-methionine -> 2-Octaprenyl-3-methyl-6-methoxy-1,4-benzoquinone + S-Adenosyl-L-homocysteine + H+  (cytosol)
   Genes: 904730.3.336_13.peg or 904730.3.34_13.peg

Genes: SA21200_RS08265, SA21200_RS15790, SA21200_RS15800, SA21200_RS15795, SA21200_RS15805, SA21200_RS07215, 904730.3.1944_5_4.peg, SA21200_RS13990, SA21200_RS14385, SA21200_RS05055, SA21200_RS15410, SA21200_RS14615, SA21200_RS06815, SA21200_RS05520, 904730.3.1768_3.peg, 904730.3.1922_3.peg, SA21200_RS04855, SA21200_RS04850, SA21200_RS09695, SA21200_RS07220, SA21200_RS07625, SA21200_RS07225, SA21200_RS07630, SA21200_RS10955, SA21200_RS05375, SA21200_RS14610, SA21200_RS06865, SA21200_RS08310, SA21200_RS08575, SA21200_RS14230, 904730.3.336_13.peg, 904730.3.34_13.peg

Subsystem: Cell wall biosynthesis